Sulfur cycle - Vibrio nigripulchritudo
KEGG pathway vni01320
Organism: Vibrio nigripulchritudo (Prokaryotes > Bacteria > other Gammaproteobacteria > Vibrio)
Genes are placed on KEGG's reference pathway by orthology. The organism may not use every step.
Class: Pathway map

Sulfur is one of the six most common chemical elements CHNOPS that constitute living organisms. This map shows a biogeochemical cycle of sulfur compounds and how different microorganisms are responsible for chemical transformations under different environments including atmospheric, hydrospheric and lithospheric environments. Details of chemical reactions and responsible enzymes are shown in map00920 for Sulfur metabolism. Here chemical transformations are represented by KEGG modules, including sulfur reduction from elemental sulfur to hydrogen sulfide by sulfur-reducing bacteria and archaea, sulfide oxidation from hydrogen sulfide to elemental sulfur by sulfur-oxidizing phototrophs, sulfur oxidataion from thiosulfate to sulfate by sulfur-oxidizing chemotrophs, dissimilatory sulfate reduction by sulfate-reducing bacteria and archaea, and assimilatory sulfate reduction by both prokaryotes and eukaryotes excluding animals.

Assimilatory sulfate reduction, sulfate => H2S (module M00176, complete in this genome)
Step 1: Sulfate => Adenylyl sulfate. ATP + Sulfate <=> Diphosphate + Adenylyl sulfate (R00529, EC 2.7.7.4). Catalysed by sulfate adenylyltransferase subunit 1: cysN (VIBNI_A3135); sulfate adenylyltransferase subunit 2: cysD (VIBNI_A3136).
Step 2: Adenylyl sulfate => 3'-Phosphoadenylyl sulfate. ATP + Adenylyl sulfate <=> ADP + 3'-Phosphoadenylyl sulfate (R00509, EC 2.7.1.25). Catalysed by adenylylsulfate kinase: cysC (VIBNI_A3133).
Step 3: 3'-Phosphoadenylyl sulfate => Sulfite. Thioredoxin + 3'-Phosphoadenylyl sulfate <=> Thioredoxin disulfide + Sulfite + Adenosine 3',5'-bisphosphate (R02021, EC 1.8.4.8). Catalysed by phosphoadenosine phosphosulfate reductase: cysH (VIBNI_A3505).
Step 4: Sulfite => Hydrogen sulfide. Hydrogen sulfide + 3 NADP+ + 3 H2O <=> Sulfite + 3 NADPH + 3 H+ (R00858, EC 1.8.1.2). Catalysed by sulfite reductase (NADPH) flavoprotein alpha-component: cysJ (VIBNI_A3507), VIBNI_B0047, VIBNI_B0139; sulfite reductase (NADPH) hemoprotein beta-component: cysI (VIBNI_A3506).

Further reactions
- Hydrogen sulfide => L-Cysteine. O-Acetyl-L-serine + Hydrogen sulfide <=> L-Cysteine + Acetate (R00897, EC 2.5.1.47). Catalysed by cysteine synthase: cysK (VIBNI_A2625).

Modules complete in this genome
- Cysteine biosynthesis, serine => cysteine (M00021)
- Assimilatory sulfate reduction, sulfate => H2S (M00176)
